Alanine and Aspartate Metabolism in Gilliamella apicola
Subsystem of Gilliamella_apicola_wkB1GF (mSoraya/microbial_interactions), a genome-scale metabolic model of Gilliamella apicola. It holds 5 reactions and 7 genes.
The model file names no subsystems; reactions are grouped by the subsystem or pathway that their identifiers have in BiGG, VMH, KEGG or MetaCyc, so a group may be only a fragment of its pathway.

- L-Alanine <-> D-Alanine in the cytosol. Alanine racemase (EC 5.1.1.1), encoded by alr [WP_025315187_1].
- 2-Oxoglutarate + L-Alanine <-> L-Glutamate + Pyruvate in the cytosol. L-alanine transaminase (EC 2.6.1.2), encoded by GAPWK_RS01870 [WP_025314601_1].
- 2-Oxoglutarate + L-Aspartate <-> L-Glutamate + Oxaloacetate in the cytosol. Aspartate transaminase (EC 2.6.1.1), encoded by GAPWK_RS08890 [WP_025315881_1] or GAPWK_RS08925 [WP_025315888_1] or GAPWK_RS12515 [WP_025316561_1].
- L-Aspartate + ATP + L-Glutamine + H2O -> AMP + L-Asparagine + L-Glutamate + H+ + Diphosphate in the cytosol. Asparagine synthase (glutamine-hydrolysing) (EC 6.3.5.4), encoded by asnB [WP_025314311_1].
- L-Aspartate + ATP + Ammonium -> AMP + L-Asparagine + H+ + Diphosphate in the cytosol. Asparagine synthetase (EC 6.3.1.1), encoded by asnA [WP_025315875_1].

Genes: alr, GAPWK_RS01870, asnB, asnA, GAPWK_RS08890, GAPWK_RS08925, GAPWK_RS12515